A KEGG organism pathway
Organism: Anabaena sp. WA102 (Prokaryotes > Bacteria > Cyanobacteriota > Anabaena)
The steps and any description are KEGG's general ones. This genome's genes are matched to them by orthology.

Reaction sequence 1 (genes listed for only part of it)
1. Sulfate => Adenylyl sulfate. ATP + Sulfate <=> Diphosphate + Adenylyl sulfate (R00529, EC 2.7.7.4). Catalysed by sulfate adenylyltransferase: sat (AA650_21035).
2. Adenylyl sulfate => 3'-Phosphoadenylyl sulfate. Reaction R00509. No gene is listed for this step.
3. 3'-Phosphoadenylyl sulfate => Sulfite. Thioredoxin + 3'-Phosphoadenylyl sulfate <=> Thioredoxin disulfide + Sulfite + Adenosine 3',5'-bisphosphate (R02021, EC 1.8.4.8). Catalysed by phosphoadenosine phosphosulfate reductase: AA650_00935.
4. Sulfite => Hydrogen sulfide. Hydrogen sulfide + 6 Oxidized ferredoxin + 3 H2O <=> Sulfite + 6 Reduced ferredoxin + 6 H+ (R00859, EC 1.8.7.1). Catalysed by sulfite reductase (ferredoxin): AA650_08670.

Further reactions
- Hydrogen sulfide => L-Cysteine. O-Acetyl-L-serine + Hydrogen sulfide <=> L-Cysteine + Acetate (R00897, EC 2.5.1.47). Catalysed by cysteine synthase: AA650_00245, AA650_01710, AA650_19115.

This pathway is Sulfur cycle - Anabaena sp. WA102.
KEGG pathway awa01320
Class: Pathway map

Modules complete in this genome
- Cysteine biosynthesis, serine => cysteine (M00021)
